Atrazine degradation - Klebsiella variicola At-22
KEGG pathway kva00791
Organism: Klebsiella variicola At-22 (Prokaryotes > Bacteria > Enterobacteria > Klebsiella)
The steps and any description are KEGG's general ones. This genome's genes are matched to them by orthology.
Class: Metabolism > Xenobiotics biodegradation and metabolism

Reactions
  Urea => CO2. Urea + H2O <=> CO2 + 2 Ammonia (R00131, EC 3.5.1.5). Catalysed by urease subunit alpha: Kvar_0628; urease subunit beta: Kvar_0629; urease subunit gamma: Kvar_0630.
  Urea => Urea-1-carboxylate. ATP + Urea + HCO3- <=> ADP + Orthophosphate + Urea-1-carboxylate (R00774, EC 6.3.4.6). Catalysed by urea/guanidine carboxylase: Kvar_2572.
  Urea-1-carboxylate => CO2. Urea-1-carboxylate + H2O <=> 2 CO2 + 2 Ammonia (R00005, EC 3.5.1.54). Catalysed by allophanate hydrolase: Kvar_2573.
  Urea => HCO3-. Urea + 2 H2O <=> HCO3- + 2 Ammonia (R13420, EC 3.5.1.5). Catalysed by urease subunit alpha: Kvar_0628; urease subunit beta: Kvar_0629; urease subunit gamma: Kvar_0630.
  ATP + Guanidine + HCO3- <=> ADP + Orthophosphate + Carboxyguanidine (R13626, EC 6.3.4.26). Catalysed by urea/guanidine carboxylase: Kvar_2572.
